One subsystem of Model Exported from COBRA Toolbox (emilpaulitz/PCM), a genome-scale metabolic model of an organism or community that the file does not name: 6 reactions and 9 genes.

1. amylase, EC 3.2.1.1, 3.2.1.2
   H2O, water + Starch, X+5 glucose units -> Maltose + Starch, X+3 glucose units  (chloroplast)
   Genes: (ATBla_1_1G62210 and ATBla_1_3G33150) or (ATBla_1_1G62210 and ATBla_1_4G10520) or (ATBla_1_1G62210 and At2g32290) or (ATBla_1_1G62210 and At4g15210) or (ATBla_1_1G62210 and At4g17090) or (ATBla_1_1G62210 and At5g18670)

2. disproportionating enzyme, EC 2.4.1.25
   Maltose + Starch, X+1 glucose units -> Glucose + Starch, X+2 glucose units  (chloroplast)
   Genes: ATBla_1_5G63560

3. disproportionating enzyme, EC 2.4.1.25
   Maltose + Starch, X+2 glucose units -> Glucose + Starch, X+3 glucose units  (chloroplast)
   Genes: ATBla_1_5G63560

4. amylase, EC 3.2.1.1, 3.2.1.2
   H2O, water + Starch, X+3 glucose units -> Maltose + Starch, X+1 glucose units  (chloroplast)
   Genes: (ATBla_1_1G62210 and ATBla_1_3G33150) or (ATBla_1_1G62210 and ATBla_1_4G10520) or (ATBla_1_1G62210 and At2g32290) or (ATBla_1_1G62210 and At4g15210) or (ATBla_1_1G62210 and At4g17090) or (ATBla_1_1G62210 and At5g18670)

5. disproportionating enzyme, EC 2.4.1.25
   2 Starch, X+3 glucose units -> Glucose + Starch, X+5 glucose units  (chloroplast)
   Genes: ATBla_1_5G63560

6. (starch) phosphorylase, EC 3.2.1.1, 2.4.1.1
   Orthophosphate + Starch, X+2 glucose units -> Glucose 1-phosphate + Starch, X+1 glucose units  (chloroplast)
   Genes: ATBla_1_1G62210 and At3g46970

Genes: ATBla_1_1G62210, ATBla_1_3G33150, ATBla_1_4G10520, At2g32290, At4g15210, At4g17090, At5g18670, ATBla_1_5G63560, At3g46970

Subsystem: starch degradation